# Folate transport and metabolism - Wolbachia endosymbiont of Howardula sp. HA_SPA
KEGG pathway wenh04981
Organism: Wolbachia endosymbiont of Howardula sp. HA_SPA (Prokaryotes > Bacteria > Alphaproteobacteria > Wolbachia)
Projected from a reference pathway through KEGG orthologs, so not all of it need apply to this organism.
Only part of this genome's gene assignments is listed here.
Class: Organismal Systems > Digestive system

Genes:
MC061_00265: serine hydroxymethyltransferase [K00600; EC 2.1.2.1]
